One subsystem of AGORA2 Enterococcus faecalis UAA1180, a genome-scale metabolic model of Enterococcus faecalis UAA1180, version 2.01: 10 reactions and 15 genes.

1. 6-phospho-beta-galactosidase, EC 3.2.1.85
   H2O + Lactose 6-phosphate ⇌ 6-Phospho-D-galactose + D-glucose  (cytosol)

2. 6-phospho-beta-galactosidase, EC 3.2.1.85
   H2O + Lactose 6-phosphate ⇌ 6-Phospho-D-galactose + beta D-glucose  (cytosol)
   Genes: UA1_RS04850

3. galactose-6-phosphate isomerase, EC 5.3.1.26
   6-Phospho-D-galactose ⇌ D-Tagatose 6-phosphate  (cytosol)
   Genes: UA1_RS04820 or UA1_RS04825

4. b-galactosidase, EC 3.2.1.23
   H2O + Lactose → D-Galactose + D-glucose  (cytosol)
   Genes: UA1_RS10640

5. Galactokinase, EC 2.7.1.6
   ATP + D-Galactose → ADP + D-galactopyranose 1-phosphate + H+  (cytosol)
   Genes: UA1_RS07115

6. Galactose-1-Phosphate Uridylyltransferase, EC 2.7.7.10, 2.7.7.64
   D-galactopyranose 1-phosphate + H+ + UTP ⇌ Diphosphate + UDP-D-galactose(2-)  (cytosol)
   Genes: UA1_RS07125 or UA1_RS13940

7. UDPglucose 4-Epimerase, EC 5.1.3.2
   UDPglucose ⇌ UDP-D-galactose(2-)  (cytosol)
   Genes: UA1_RS11715 or UA1_RS05040 or UA1_RS13945 or UA1_RS07120

8. UDPglucose-Hexose-1-Phosphate Uridylyltransferase, EC 2.7.7.12
   D-galactopyranose 1-phosphate + UDPglucose ⇌ D-Glucose 1-phosphate + UDP-D-galactose(2-)  (cytosol)

9. UTP-Glucose-1-Phosphate Uridylyltransferase, EC 2.7.7.9
   D-Glucose 1-phosphate + H+ + UTP ⇌ Diphosphate + UDPglucose  (cytosol)
   Genes: UA1_RS10370

10. Tagatose-bisphosphate aldolase, EC 4.1.2.40
   D-Tagatose 1,6-biphosphate ⇌ Dihydroxyacetone phosphate + Glyceraldehyde 3-phosphate  (cytosol)
   Genes: UA1_RS04835 or UA1_RS05290 or UA1_RS10650

Subsystem: Galactose metabolism